One subsystem of Nostoc_sp__PCC_7107_net_KBase_model (jackmeersman/ComputationalBiologyResearch), a genome-scale metabolic model of Nostoc sp. PCC 7107: 12 reactions and 17 genes.
The model file names no subsystems; reactions are grouped by the subsystem or pathway that their identifiers have in BiGG, VMH, KEGG or MetaCyc, so a group may be only a fragment of its pathway.

reaction | equation | compartment | EC | gene rule | PMID
Nicotinamide amidohydrolase | H2O + Nicotinamide -> NH3 + Niacin | cytosol_0 | 3.5.1.19, 3.5.1.4 | kb|g.26316.CDS.4 | -
Nicotinate D ribonucleotide diphosphate phosphoribosyltransferase | PPi + Nicotinate ribonucleotide <-> PRPP + Niacin | cytosol_0 | 2.4.2.11 | kb|g.26316.CDS.1655 | -
Nicotinate nucleotide pyrophosphate phosphoribosyltransferase carboxylating | H+ + PRPP + Quinolinate -> CO2 + PPi + Nicotinate ribonucleotide | cytosol_0 | 2.4.2.19 | kb|g.26316.CDS.762 or kb|g.26316.CDS.2462 | -
ATP:nicotinamide-nucleotide adenylyltransferase | ATP + Nicotinate ribonucleotide <-> PPi + Deamido-NAD | cytosol_0 | 2.7.7.1, 2.7.7.18 | ((kb|g.26316.CDS.2339 or kb|g.26316.CDS.1689)) or ((kb|g.26316.CDS.2213 or kb|g.26316.CDS.2037)) or ((kb|g.26316.CDS.2339 or kb|g.26316.CDS.1689)) | -
Deamido-NAD+:L-glutamine amido-ligase (AMP-forming) | H2O + ATP + L-Glutamine + Deamido-NAD -> NAD + PPi + AMP + L-Glutamate + 2 H+ | cytosol_0 | 6.3.5.1 | kb|g.26316.CDS.1598 | -
deamido NAD ammonia ligase AMP forming | ATP + NH3 + Deamido-NAD -> NAD + PPi + AMP + 2 H+ | cytosol_0 | 6.3.1.5, 6.3.5.1 | kb|g.26316.CDS.1598 | -
NADPH:NAD+ oxidoreductase (B-specific) | NAD + NADPH <-> NADH + NADP | cytosol_0 | 1.6.1.1, 1.6.1.2, 1.6.1.3 | ((kb|g.26316.CDS.525 or kb|g.26316.CDS.280)) or ((kb|g.26316.CDS.403)) | -
ATP:N-ribosylnicotinamide 5'-phosphotransferase | ATP + N-Ribosylnicotinamide <-> ADP + H+ + Nicotinamide ribonucleotide | cytosol_0 | 2.7.1.22 | kb|g.26316.CDS.4421 | -
ATP:nicotinamide-nucleotide adenylyltransferase | ATP + Nicotinamide ribonucleotide <-> NAD + PPi | cytosol_0 | 2.7.7.1, 2.7.7.18 | ((kb|g.26316.CDS.2037 or kb|g.26316.CDS.2213)) or ((kb|g.26316.CDS.2339 or kb|g.26316.CDS.1689)) | -
ATP:NAD+ 2'-phosphotransferase | ATP + NAD <-> NADP + ADP + H+ | cytosol_0 | 2.7.1.23 | kb|g.26316.CDS.4486 or kb|g.26316.CDS.3656 | -
L aspartate oxygen oxidoreductase | O2 + L-Aspartate -> H2O2 + H+ + Iminoaspartate | cytosol_0 | 1.4.3.16 | kb|g.26316.CDS.782 | -
glycerone phosphate iminosuccinate alkyltransferase cyclizing | Glycerone-phosphate + Iminoaspartate -> 2 H2O + Phosphate + Quinolinate | cytosol_0 | 2.5.1.72 | kb|g.26316.CDS.3468 | -

Subsystem: Nicotinate and nicotinamide metabolism